B_longum_NCC2705 (cumbof/muODE): cis-genanyl-CoA degradation
Organism: an organism or community that the file does not name
4 reactions and 1 gene.

1. Acetate:CoA ligase (AMP-forming), EC 6.2.1.1
   ATP + CoA + Acetate -> H+ + AMP + PPi + Acetyl-CoA  (cytosol)
   KEGG R00235; MetaNetX MNXR95413

2. ATP:acetate adenylyltransferase, EC 6.2.1.1
   ATP + Acetate -> PPi + Acetyl adenylate  (cytosol)
   KEGG R00316; MetaNetX MNXR105307

3. acetyl adenylate:CoA acetyltransferase, EC 6.2.1.1
   CoA + Acetyl adenylate -> H+ + AMP + Acetyl-CoA  (cytosol)
   KEGG R00236; MetaNetX MNXR105304

4. geranoyl-CoA:carbon-dioxide ligase (ADP-forming), EC 6.4.1.5
   ATP + H2CO3 + Geranoyl-CoA <-> H+ + ADP + Phosphate + Isohexenyl-glutaconyl-CoA  (cytosol)
   Genes: NC_004307_2_1555
   KEGG R03494; MetaNetX MNXR108209